Spermidine Biosynthesis I (SMP0470706)

Organism: Bacteroides sp. D1
Category: Metabolite Pathway / Metabolic
Propagated by homology from SMP0002054

Summary:
Spermidine is formed from decarboxy-SAM and putrescine by catalyzing spermidine synthase (also knowns as polyamine aminopropyltransferase). The source of putrescine is transported from outside of cell by putrescine/spermidine ABC transporter. Decarboxy-SAM comes from S-Adenosylmethionine with catalyzation of adenosylmethionine decarboxylase and cofactors: pyruvic acid and magnesium. The other product of the aminopropyltransferase reaction is S-methyl-5'-thioadenosine (MTA), which can be recycled back to L-methionine in many organisms, but not in E. coli. Inhibition of E. coli adenosylmethionine decarboxylase by spermidine appears to be the most significant regulator of polyamine biosynthesis, probably limiting it when the intracellular spermidine concentration becomes excessive. In E. coli most intracellular spermidine is bound to nucleic acids and phospholipids. (EcoCyc)